Riboflavin metabolism in Gardnerella sp. 26-12
Subsystem of 1841133.4 (emmamglass/bacterialvaginosis_interactions), a genome-scale metabolic model of Gardnerella sp. 26-12. It holds 4 reactions and 3 genes.
The model file names no subsystems; reactions are grouped by the subsystem or pathway that their identifiers have in BiGG, VMH, KEGG or MetaCyc, so a group may be only a fragment of its pathway.
Gene identifiers with a prefix, such as gva:HMPREF0424_0288, appear to be sequence matches in KEGG and can belong to other species.

- Riboflavin + ATP ⇌ FMN + ADP in the cytosol. ATP:riboflavin 5'-phosphotransferase (EC 2.7.1.26), encoded by gva:HMPREF0424_0288 or sbr:SY1_23010.
- ATP + FMN → FAD + PPi in the cytosol. ATP:FMN adenylyltransferase (EC 2.7.7.2), encoded by gva:HMPREF0424_0288 or sbr:SY1_23010.
- 5-Amino-6--5-phosphoribitylaminouracil + H2O → 4--1-D-Ribitylamino-5-aminouracil + Phosphate in the cytosol. 5-amino-6-(5-phosphoribitylamino)uracil phosphatase (EC 3.1.3.-, 3.1.3.104), encoded by lbw:C3V36_08805.
- FAD + H2O → FMN + AMP + 2 H+ in the cytosol. FAD nucleotidohydrolase (EC 3.6.1.18, 3.6.1.9), no gene assigned.

Genes: gva:HMPREF0424_0288, sbr:SY1_23010, lbw:C3V36_08805